# Cardiolipin Biosynthesis CL(18:1(9Z)/20:3(11Z,14Z,17Z)/16:0/22:5(7Z,10Z,13Z,16Z,19Z)) (PW298429)

Organism: Mus musculus
Category: Metabolic
Propagated by homology from PW217058

## Summary
Cardiolipin (CL) is an important component of the inner mitochondrial membrane where it constitutes about 20% of the total lipid composition. It is essential for the optimal function of numerous enzymes that are involved in mitochondrial energy metabolism (Wikipedia). Cardiolipin biosynthesis occurs mainly in the mitochondria, but there also exists an alternative synthesis route for CDP-diacylglycerol that takes place in the endoplasmic reticulum. This second route may supplement this pathway. All membrane-localized enzymes are coloured dark green in the image. First, dihydroxyacetone phosphate (or glycerone phosphate) from glycolysis is used by the cytosolic enzyme glycerol-3-phosphate dehydrogenase [NAD(+)] to synthesize sn-glycerol 3-phosphate. Second, the mitochondrial outer membrane enzyme glycerol-3-phosphate acyltransferase esterifies an acyl-group to the sn-1 position of sn-glycerol 3-phosphate to form 1-acyl-sn-glycerol 3-phosphate (lysophosphatidic acid or LPA). Third, the enzyme 1-acyl-sn-glycerol-3-phosphate acyltransferase converts LPA into phosphatidic acid (PA or 1,2-diacyl-sn-glycerol 3-phosphate) by esterifying an acyl-group to the sn-2 position of the glycerol backbone. PA is then transferred to the inner mitochondrial membrane to continue cardiolipin synthesis. Fourth, magnesium-dependent phosphatidate cytidylyltransferase catalyzes the conversion of PA into CDP-diacylglycerol. Fifth, CDP-diacylglycerol--glycerol-3-phosphate 3-phosphatidyltransferase synthesizes phosphatidylglycerophosphate (PGP). Sixth, phosphatidylglycerophosphatase and protein-tyrosine phosphatase dephosphorylates PGP to form phosphatidylglycerol (PG). Last, cardiolipin synthase catalyzes the synthesis of cardiolipin by transferring a phosphatidyl group from a second CDP-diacylglycerol to PG. It requires a divalent metal cation cofactor.

## Reactions among these elements
1. Dihydroxyacetone phosphate + NADH => Glycerol 3-phosphate + NAD; enzyme: Glycerol-3-phosphate dehydrogenase [NAD(+)], cytoplasmic (Gpd1)
2. Oleoyl-CoA + Glycerol 3-phosphate => Coenzyme A + LysoPA(18:1(9Z)/0:0); enzyme: Glycerol-3-phosphate acyltransferase (Gpam), glycerol-3-phosphate acyltransferase

## Proteins
Glycerol-3-phosphate dehydrogenase [NAD(+)], cytoplasmic (Gpd1, P13707); Glycerol-3-phosphate dehydrogenase [NAD(+)], cytoplasmic (Gpd1, Q5DTS5); 1-Acyl-sn-glycerol-3-phosphate acyltransferase epsilon (Agpat5, Q9D1E8); 1-acyl-sn-glycerol-3-phosphate acyltransferase epsilon (Agpat5, Q8CGN6); Phosphatidate cytidylyltransferase 2 (Cds2, Q99L43); Phosphatidate cytidylyltransferase 2 (Cds2, Q6NSU1); CDP-diacylglycerol--glycerol-3-phosphate 3-phosphatidyltransferase, mitochondrial (Pgs1, Q8BHF7); CDP-diacylglycerol--glycerol-3-phosphate 3-phosphatidyltransferase, mitochondrial (Pgs1, Q8R4R7); Phosphatidylglycerophosphatase and protein-tyrosine phosphatase 1 (Ptpmt1, Q66GT5); Phosphatidylglycerophosphatase and protein-tyrosine phosphatase 1 (Ptpmt1, Q9D622); Glycerol-3-phosphate acyltransferase; Cardiolipin synthase

## Genes in the diagram
Gpam, Crls1

## Metabolites
CDP-DG(16:0/22:5(7Z,10Z,13Z,16Z,19Z)); Coenzyme A; Cytidine monophosphate; Cytidine triphosphate; Dihydroxyacetone phosphate; Eicosatrienoyl-CoA; Glycerol 3-phosphate; Hydrogen Ion; LysoPA(18:1(9Z)/0:0); NAD; NADH; Oleoyl-CoA; PG(16:0/16:0); Phosphate; Pyrophosphate; Water